One subsystem of cleanWorkspace (franciscozorrilla/Chalmers-iGEM2018), a genome-scale metabolic model of an organism or community that the file does not name: 10 reactions.

1. HMR_4592, EC 1.1.1.21
   D-xylose + H+ + NADPH ⇌ NADP+ + xylitol  (system)

2. HMR_4591, EC 1.1.1.15
   NAD+ + xylitol → H+ + L-xylulose + NADH  (system)

3. HMR_4590, EC 1.1.1.10
   H+ + L-xylulose + NADPH → NADP+ + xylitol  (system)

4. HMR_4595, EC 2.7.1.17
   ADP + D-xylulose-5-phosphate ⇌ ATP + D-xylulose  (system)

5. HMR_8341, EC 1.1.1.21, 1.1.1.2
   H+ + L-arabinose + NADPH → L-arabitol + NADP+  (system)

6. HMR_8726, EC 2.7.1.15
   ATP + D-ribulose → ADP + ribulose-5-phosphate  (system)

7. HMR_8727, EC 2.4.1.117
   H2O + UDP-glucuronate → D-glucuronate 1-phosphate + UMP  (system)

8. HMR_8729, EC 4.1.1.35
   H2O + UDP-glucuronate → glucuronate + UDP  (system)

9. HMR_6537, EC 1.1.1.2
   glucuronate + H+ + NADPH → L-gulonate + NADP+  (system)

10. HMR_8352, EC 1.1.1.45
   L-gulonate + NAD+ → 3-dehydro-L-gulonate + H+ + NADH  (system)

Subsystem: Pentose and glucuronate interconversions